Nogales2008 - Genome-scale metabolic network of Pseudomonas putida (iJN746) (ankueken/concordant_complexes): Sulfur metabolism
Organism: Pseudomonas putida KT2440
5 reactions and 4 genes.
The model file names no subsystems; reactions are grouped by the subsystem or pathway that their identifiers have in BiGG, VMH, KEGG or MetaCyc, so a group may be only a fragment of its pathway.

1. adenosine 5'-phosphosulfate reductase (APSR), EC 1.8.4.10
   Adenosine 5'-phosphosulfate + Reduced thioredoxin => AMP + 2 H+ + Sulfite + Oxidized thioredoxin  (cytosol)
   Genes: PP_2328

2. sulfite reductase (NADPH2) (SULRi)
   5 H+ + 3 NADPH + Sulfite => 3 H2O + Hydrogen sulfide + 3 NADP+  (cytosol)
   Genes: PP_0860 and PP_2371

3. FMNH2-dependent monooxygenase (pentanesulfonate) (FDMO5)
   Reduced FMN + O2 + pentanesulfonate => FMN + H2O + H+ + pentanal + Sulfite  (cytosol)
   Genes: PP_0238

4. FMNH2-dependent monooxygenase (FDMOtau)
   Reduced FMN + O2 + Taurine => Aminoacetaldehyde + FMN + H2O + H+ + Sulfite  (cytosol)
   Genes: PP_0238

5. Metanesulfonate reductase (NADPH2) (MSULR), EC 1.8.2.2
   Methanethiol + 3 H2O + 3 NADP+ <=> 4 H+ + methanesulfonate + 3 NADPH  (cytosol)